262_or_mb1_mdr_rdr_dp_mb2_lib_bz_fix (JorgeAEP/JorgeEspejel_MasterThesis): Alanine and Aspartate Metabolism
Organism: an organism or community that the file does not name
7 reactions and 11 genes.
The model file names no subsystems; reactions are grouped by the subsystem or pathway that their identifiers have in BiGG, VMH, KEGG or MetaCyc, so a group may be only a fragment of its pathway.

- L-Alanine <=> D-Alanine in the cytosol. Alanine racemase (EC 5.1.1.1), encoded by HEJEAJ_00523 or HEJEAJ_01352.
- D-Alanine + FAD + H2O => FADH2 + Ammonium + Pyruvate in the cytosol. D-Amino acid dehydrogenase (EC 1.4.99.1), encoded by HEJEAJ_02099.
- 2-Oxoglutarate + L-Alanine <=> L-Glutamate + Pyruvate in the cytosol. L-alanine transaminase (EC 2.6.1.2), encoded by HEJEAJ_03602.
- 2-Oxoglutarate + L-Aspartate <=> L-Glutamate + Oxaloacetate in the cytosol. Aspartate transaminase (EC 2.6.1.1), encoded by HEJEAJ_01722 or HEJEAJ_01824 or HEJEAJ_02261 or HEJEAJ_03602.
- L-Asparagine + H2O => L-Aspartate + Ammonium in the cytosol. L-asparaginase (EC 3.5.1.1, 3.5.1.38, 3.5.5.4), encoded by HEJEAJ_02406 or HEJEAJ_03108.
- L-Aspartate + ATP + L-Glutamine + H2O => AMP + L-Asparagine + L-Glutamate + H+ + Diphosphate in the cytosol. Asparagine synthase (glutamine-hydrolysing) (EC 6.3.5.4), encoded by HEJEAJ_00792 or HEJEAJ_02019.
- L-Aspartate + ATP + Ammonium => AMP + L-Asparagine + H+ + Diphosphate in the cytosol. Asparagine synthetase (EC 6.3.1.1, 6.3.5.4), encoded by HEJEAJ_00792.